O-Antigen nucleotide sugar biosynthesis - Helicobacter pylori SouthAfrica20
KEGG pathway hpys00541
Organism: Helicobacter pylori SouthAfrica20 (Prokaryotes > Bacteria > Campylobacterota > Helicobacter)
Projected from a reference pathway through KEGG orthologs, so not all of it need apply to this organism.
Class: Metabolism > Glycan biosynthesis and metabolism

ADP-LDmanHep biosynthesis, sedoheptulose-7P => ADP-LDmanHep (module M00064, complete in this genome):
(1) Sedoheptulose 7-phosphate <=> D-glycero-beta-D-manno-Heptose 7-phosphate (R05645, EC 5.3.1.28). Catalysed by D-sedoheptulose 7-phosphate isomerase: gmhA (HPSA20_0906).
(2) D-glycero-beta-D-manno-Heptose 7-phosphate => D-glycero-beta-D-manno-Heptose 1,7-bisphosphate. ATP + D-glycero-beta-D-manno-Heptose 7-phosphate <=> ADP + D-glycero-beta-D-manno-Heptose 1,7-bisphosphate (R05646, EC 2.7.1.167). Catalysed by D-beta-D-heptose 7-phosphate kinase / D-beta-D-heptose 1-phosphate adenosyltransferase: rfaE (HPSA20_0907).
(3) D-glycero-beta-D-manno-Heptose 1,7-bisphosphate => D-glycero-beta-D-manno-Heptose 1-phosphate. D-glycero-beta-D-manno-Heptose 1,7-bisphosphate + H2O <=> D-glycero-beta-D-manno-Heptose 1-phosphate + Orthophosphate (R05647, EC 3.1.3.82). Catalysed by D-glycero-D-manno-heptose 1,7-bisphosphate phosphatase: gmhB (HPSA20_0909).
(4) D-glycero-beta-D-manno-Heptose 1-phosphate => ADP-D-glycero-beta-D-manno-heptose. ATP + D-glycero-beta-D-manno-Heptose 1-phosphate <=> Diphosphate + ADP-D-glycero-beta-D-manno-heptose (R05644, EC 2.7.7.70). Catalysed by D-beta-D-heptose 7-phosphate kinase / D-beta-D-heptose 1-phosphate adenosyltransferase: rfaE.
(5) ADP-D-glycero-beta-D-manno-heptose <=> ADP-L-glycero-beta-D-manno-heptose (R05176, EC 5.1.3.20). Catalysed by ADP-L-glycero-D-manno-heptose 6-epimerase: rfaD (HPSA20_0908).

CMP-KDO biosynthesis, ribulose-5P => CMP-KDO (module M00063, complete in this genome):
(1) D-Ribulose 5-phosphate <=> D-Arabinose 5-phosphate. D-Arabinose 5-phosphate <=> D-Ribulose 5-phosphate (R01530, EC 5.3.1.13). Catalysed by arabinose-5-phosphate isomerase: HPSA20_1480.
(2) D-Arabinose 5-phosphate => 3-Deoxy-D-manno-octulosonate 8-phosphate. 3-Deoxy-D-manno-octulosonate 8-phosphate + Orthophosphate <=> Phosphoenolpyruvate + D-Arabinose 5-phosphate + H2O (R03254, EC 2.5.1.55). Catalysed by 2-dehydro-3-deoxyphosphooctonate aldolase (KDO 8-P synthase): kdsA (HPSA20_0003).
(3) 3-Deoxy-D-manno-octulosonate 8-phosphate => 3-Deoxy-D-manno-octulosonate. 3-Deoxy-D-manno-octulosonate 8-phosphate + H2O <=> 3-Deoxy-D-manno-octulosonate + Orthophosphate (R03350, EC 3.1.3.45). Catalysed by 3-deoxy-D-manno-octulosonate 8-phosphate phosphatase (KDO 8-P phosphatase): HPSA20_1726.
(4) 3-Deoxy-D-manno-octulosonate => CMP-3-deoxy-D-manno-octulosonate. CTP + 3-Deoxy-D-manno-octulosonate <=> Diphosphate + CMP-3-deoxy-D-manno-octulosonate (R03351, EC 2.7.7.38). Catalysed by 3-deoxy-manno-octulosonate cytidylyltransferase (CMP-KDO synthetase): kdsB (HPSA20_0256).

GDP-L-Fuc biosynthesis, GDP-Man => GDP-L-Fuc (module M01016, complete in this genome):
(1) GDP-mannose => GDP-4-dehydro-6-deoxy-D-mannose. GDP-mannose <=> GDP-4-dehydro-6-deoxy-D-mannose + H2O (R00888, EC 4.2.1.47). Catalysed by GDPmannose 4,6-dehydratase: gmd (HPSA20_0051).
(2) GDP-4-dehydro-6-deoxy-D-mannose => GDP-L-fucose. GDP-L-fucose + NADP+ <=> GDP-4-dehydro-6-deoxy-D-mannose + NADPH + H+ (R05692, EC 1.1.1.271). Catalysed by GDP-L-fucose synthase: HPSA20_0052.

CMP-Pse5Ac7Ac biosynthesis, UDP-GlcNAc => CMP-Pse5Ac7Ac (module M01007, partly present):
(1) UDP-N-acetyl-alpha-D-glucosamine => UDP-2-acetamido-2,6-dideoxy-beta-L-arabino-hexos-4-ulose. UDP-N-acetyl-alpha-D-glucosamine <=> UDP-2-acetamido-2,6-dideoxy-beta-L-arabino-hexos-4-ulose + H2O (R09697, EC 4.2.1.115). Catalysed by UDP-N-acetylglucosamine 4,6-dehydratase: pseB (HPSA20_0892).
(2) UDP-2-acetamido-2,6-dideoxy-beta-L-arabino-hexos-4-ulose => UDP-4-amino-4,6-dideoxy-N-acetyl-beta-L-altrosamine. UDP-4-amino-4,6-dideoxy-N-acetyl-beta-L-altrosamine + 2-Oxoglutarate <=> UDP-2-acetamido-2,6-dideoxy-beta-L-arabino-hexos-4-ulose + L-Glutamate (R09825, EC 2.6.1.92). Catalysed by UDP-4-amino-4,6-dideoxy-L-N-acetyl-beta-L-altrosamine transaminase: pseC (HPSA20_1156).
(3) UDP-4-amino-4,6-dideoxy-N-acetyl-beta-L-altrosamine => UDP-2,4-bis(acetamido)-2,4,6-trideoxy-beta-L-altropyranose. Reaction R09842. No gene is listed for this step.
(4) UDP-2,4-bis(acetamido)-2,4,6-trideoxy-beta-L-altropyranose => 2,4-Bis(acetamido)-2,4,6-trideoxy-beta-L-altropyranose. UDP-2,4-bis(acetamido)-2,4,6-trideoxy-beta-L-altropyranose + H2O <=> 2,4-Bis(acetamido)-2,4,6-trideoxy-beta-L-altropyranose + UDP (R09834, EC 3.6.1.57). Catalysed by UDP-2,4-diacetamido-2,4,6-trideoxy-beta-L-altropyranose hydrolase: HPSA20_0362.
(5) 2,4-Bis(acetamido)-2,4,6-trideoxy-beta-L-altropyranose => Pseudaminic acid. 2,4-Bis(acetamido)-2,4,6-trideoxy-beta-L-altropyranose + Phosphoenolpyruvate + H2O <=> Pseudaminic acid + Orthophosphate (R09841, EC 2.5.1.97). Catalysed by pseudaminic acid synthase: pseI (HPSA20_0199).
(6) Pseudaminic acid => CMP-pseudaminic acid. Pseudaminic acid + CTP <=> CMP-pseudaminic acid + Diphosphate (R09843, EC 2.7.7.81). Catalysed by pseudaminic acid cytidylyltransferase: pseF (HPSA20_0361).

GDP-DDmanHep biosynthesis, sedoheptulose-7P => GDP-DDmanHep (module M01028, partly present):
(1) Sedoheptulose 7-phosphate <=> D-glycero-alpha-D-manno-Heptose 7-phosphate (R09769, EC 5.3.1.28). Catalysed by D-sedoheptulose 7-phosphate isomerase: gmhA.
(2) D-glycero-alpha-D-manno-Heptose 7-phosphate => D-glycero-alpha-D-manno-Heptose 1,7-bisphosphate. Reaction R09770. No gene is listed for this step.
(3) D-glycero-alpha-D-manno-Heptose 1,7-bisphosphate => D-glycero-alpha-D-manno-Heptose 1-phosphate. D-glycero-alpha-D-manno-Heptose 1,7-bisphosphate + H2O <=> D-glycero-alpha-D-manno-Heptose 1-phosphate + Orthophosphate (R09771, EC 3.1.3.83). Catalysed by D-glycero-D-manno-heptose 1,7-bisphosphate phosphatase: gmhB.
(4) D-glycero-alpha-D-manno-Heptose 1-phosphate => GDP-D-glycero-alpha-D-manno-heptose. Reaction R09772. No gene is listed for this step.

Further reactions:
* UDP-N-acetyl-2-amino-2-deoxy-D-glucuronate => UDP-2-acetamido-2-deoxy-alpha-D-ribo-hex-3-uluronate. UDP-N-acetyl-2-amino-2-deoxy-D-glucuronate + NAD+ <=> UDP-2-acetamido-2-deoxy-alpha-D-ribo-hex-3-uluronate + NADH + H+ (R10140, EC 1.1.1.335). Catalysed by UDP-N-acetyl-2-amino-2-deoxyglucuronate dehydrogenase: HPSA20_0708.
* D-Mannose 1-phosphate <=> GDP-mannose. GTP + D-Mannose 1-phosphate <=> Diphosphate + GDP-mannose (R00885, EC 2.7.7.13). Catalysed by mannose-1-phosphate guanylyltransferase: HPSA20_0050.
* D-Glucose 1-phosphate <=> UDP-glucose. UTP + D-Glucose 1-phosphate <=> Diphosphate + UDP-glucose (R00289, EC 2.7.7.9). Catalysed by UTP--glucose-1-phosphate uridylyltransferase: galU (HPSA20_0674).
* N-Acetyl-alpha-D-glucosamine 1-phosphate => UDP-N-acetyl-alpha-D-glucosamine. UTP + N-Acetyl-alpha-D-glucosamine 1-phosphate <=> Diphosphate + UDP-N-acetyl-alpha-D-glucosamine (R00416, EC 2.7.7.23). Catalysed by bifunctional UDP-N-acetylglucosamine pyrophosphorylase / glucosamine-1-phosphate N-acetyltransferase: glmU (HPSA20_0712).

Compounds on the reference map, across all species:
UDP-glucose; UDP-N-acetyl-alpha-D-glucosamine; GDP-mannose; D-Glucose 1-phosphate; CMP-N-acetylneuraminate; UDP-glucuronate; D-Ribulose 5-phosphate; UDP-N-acetyl-D-galactosamine; N-Acetylneuraminate; D-Mannose 6-phosphate; GDP-L-fucose; CDP-glucose; D-Mannose 1-phosphate; N-Acetyl-D-mannosamine; dTDP-4-dehydro-beta-L-rhamnose; dTDP-glucose; Ferricytochrome b5; Ferrocytochrome b5; D-Arabinose 5-phosphate; UDP-N-acetyl-D-mannosamine; 3-Deoxy-D-manno-octulosonate; CDP-4-dehydro-6-deoxy-D-glucose; GDP-4-dehydro-6-deoxy-D-mannose; CDP-abequose; UDP-L-rhamnose; UDP-L-iduronate; GDP-6-deoxy-D-talose; GDP-6-deoxy-D-mannose; dTDP-6-deoxy-beta-L-talose; dTDP-L-rhamnose; N-Glycoloyl-neuraminate; CDP-3,6-dideoxy-D-glucose; CDP-3,6-dideoxy-D-mannose; CMP-N-glycoloylneuraminate; UDP-4-dehydro-6-deoxy-D-glucose; CMP-3-deoxy-D-manno-octulosonate; N-Acetyl-D-mannosamine 6-phosphate; dTDP-4-amino-4,6-dideoxy-D-glucose; CDP-4-dehydro-3,6-dideoxy-D-glucose; dTDP-4-amino-4,6-dideoxy-D-galactose; 3-Deoxy-D-manno-octulosonate 8-phosphate; N-Acetyl-alpha-D-glucosamine 1-phosphate; UDP-N-acetyl-2-amino-2-deoxy-D-glucuronate; UDP-2-acetamido-4-dehydro-2,6-dideoxyglucose; UDP-2-acetamido-4-amino-2,4,6-trideoxy-alpha-D-glucose; Sedoheptulose 7-phosphate; dTDP-4-acetamido-4,6-dideoxy-D-glucose; UDP-N-acetyl-D-mannosaminouronate; N-Acetylneuraminate 9-phosphate; ADP-D-glycero-beta-D-manno-heptose; ADP-L-glycero-beta-D-manno-heptose; dTDP-D-fucose; D-glycero-beta-D-manno-Heptose 7-phosphate; D-glycero-beta-D-manno-Heptose 1-phosphate; D-glycero-beta-D-manno-Heptose 1,7-bisphosphate; dTDP-4-oxo-6-deoxy-D-glucose; dTDP-3-oxo-6-deoxy-D-glucose; dTDP-3-amino-3,6-dideoxy-D-glucose; UDP-N-acetyl-D-galactosaminuronic acid; UDP-L-Ara4N; UDP-L-Ara4FN; UDP-L-Ara4O; Undecaprenyl phosphate alpha-L-Ara4FN; Undecaprenyl phosphate alpha-L-Ara4N; CDP-4-dehydro-3,6-dideoxy-D-glucose epimer; CDP-ascarylose; UDP-4-keto-rhamnose; UDP-2,3-diacetamido-2,3-dideoxy-alpha-D-glucuronate; UDP-2,3-diacetamido-2,3-dideoxy-alpha-D-mannuronate; UDP-2-acetamido-2,6-dideoxy-beta-L-arabino-hexos-4-ulose; D-glycero-alpha-D-manno-Heptose 7-phosphate; D-glycero-alpha-D-manno-Heptose 1,7-bisphosphate; D-glycero-alpha-D-manno-Heptose 1-phosphate; GDP-D-glycero-alpha-D-manno-heptose; dTDP-3-amino-3,6-dideoxy-alpha-D-galactopyranose; dTDP-3-dehydro-6-deoxy-alpha-D-galactopyranose; UDP-4-amino-4,6-dideoxy-N-acetyl-beta-L-altrosamine; UDP-2,4-bis(acetamido)-2,4,6-trideoxy-beta-L-altropyranose; 2,4-Bis(acetamido)-2,4,6-trideoxy-beta-L-altropyranose; Pseudaminic acid; CMP-pseudaminic acid; dTDP-3-acetamido-3,6-dideoxy-alpha-D-galactopyranose; UDP-N,N'-diacetylbacillosamine; UDP-2-acetamido-3-amino-2,3-dideoxy-alpha-D-glucuronate; UDP-2-acetamido-2-deoxy-alpha-D-ribo-hex-3-uluronate; dTDP-4-acetamido-4,6-dideoxy-alpha-D-galactose; N,N'-Diacetyllegionaminate; CMP-N,N'-diacetyllegionaminate; 2,4-Diacetamido-2,4,6-trideoxy-D-mannopyranose; GDP-4-dehydro-3,6-dideoxy-alpha-D-mannose; GDP-beta-L-colitose; GDP-4-amino-4,6-dideoxy-alpha-D-mannose; GDP-4-acetamido-4,6-dideoxy-alpha-D-mannose; dTDP-alpha-D-fucofuranose; UDP-2-acetamido-2,6-dideoxy-beta-L-talose; UDP-2-acetamido-2,6-dideoxy-beta-L-lyxo-4-hexulose; UDP-N-acetyl-beta-L-fucosamine; 3-Deoxy-D-glycero-D-galacto-non-2-ulopyranosonate; 3-Deoxy-D-glycero-D-galacto-non-2-ulopyranosonate 9-phosphate; CMP-3-deoxy-D-glycero-D-galacto-non-2-ulopyranosonate; UDP-2-acetamido-2-deoxy-alpha-D-galacturonamide; UDP-2,3-dideoxy-2-acetamido-3-acetamidino-alpha-D-mannuronic acid; UDP-2-acetamido-4-(D-alanylamino)-2,4,6-trideoxy-alpha-D-glucopyranose; UDP-2-acetamido-4-(D-alanylamino)-2,4,6-trideoxy-alpha-D-mannopyranose; 2-Acetamido-4-(D-alanylamino)-2,4,6-trideoxy-D-mannopyranose; 5-N-Acetyl-7-N-(D-alanyl)-legionaminic acid; CMP-5-N-acetyl-7-N-(D-alanyl)-legionaminic acid; UDP-2,4-diacetamido-2,4,6-trideoxy-beta-L-idose; UDP-2,4-diacetamido-2,4,6-trideoxy-beta-L-gulose; 2,4-Diacetamido-2,4,6-trideoxy-beta-L-gulose; 5,7-Diacetamido-3,5,7,9-tetradeoxy-L-glycero-D-galacto-non-2-ulosonic acid; CMP-5,7-diacetamido-3,5,7,9-tetradeoxy-L-glycero-D-galacto-non-2-ulosonic acid; dTDP-3-acetamido-3,6-dideoxy-alpha-D-glucose; UDP-2-acetamido-2,6-dideoxy-beta-L-mannose; UDP-2-acetamido-2,6-dideoxy-beta-L-glucose; UDP-2-acetamido-2,6-dideoxy-alpha-D-galactose; UDP-2-acetamido-2,6-dideoxy-alpha-D-glucose; UDP-2,6-dideoxy-2-acetamidino-beta-L-galactose; UDP-4-amino-4,6-dideoxy-N-acetyl-beta-L-idosamine; GDP-N-formyl-alpha-D-perosamine; UDP-2-acetamido-4-amino-2,4,6-trideoxy-D-galactose; UDP-2-acetamido-2-deoxy-L-altruronic acid; UDP-N-acetyl-alpha-D-xylosamine; UDP-yelosamine

Modules complete in this genome:
* CMP-KDO biosynthesis, ribulose-5P => CMP-KDO (M00063)
* ADP-LDmanHep biosynthesis, sedoheptulose-7P => ADP-LDmanHep (M00064)
* GDP-L-Fuc biosynthesis, GDP-Man => GDP-L-Fuc (M01016)

Related pathways:
* Pentose phosphate pathway; Fructose and mannose metabolism; Amino sugar and nucleotide sugar metabolism; Lipopolysaccharide biosynthesis
